Reactions with no subsystem in Thermoanaerobacter kivui (part 2 of 2)
Subsystem of KBase model GCF_000763575.1, a genome-scale metabolic model of Thermoanaerobacter kivui. It holds 210 reactions and 154 genes.

- NADPH + H+ + 8-methyl-3-oxo-decanoyl-ACP <=> NADP + 8-methyl-3-hydroxy-decanoyl-ACP in the cytosol. 8-methyl-3-oxo-decanoyl-ACP:NADP+ oxidoreductase (EC 1.1.1.0), encoded by TKV_RS00305 and TKV_RS06730.
- 8-methyl-3-hydroxy-decanoyl-ACP => H2O + 8-methyl-trans-dec-2-enoyl-ACP in the cytosol. 8-methyl-3-hydroxy-decanoyl-ACP hydro-lyase (EC 4.2.1.0), no gene assigned.
- NADH + H+ + 8-methyl-trans-dec-2-enoyl-ACP => NAD + 8-methyl-decanoyl-ACP in the cytosol. 8-methyl-trans-dec-2-enoyl-ACP:NAD+ oxidoreductase (A-specific) (EC 1.3.1.0), no gene assigned.
- Malonyl-acyl-carrierprotein- + 8-methyl-decanoyl-ACP => CO2 + ACP + 10-methyl-3-oxo-dodecanoyl-ACP in the cytosol. 8-methyl-decanoyl-ACP:malonyl-[acyl-carrier-protein] C-acyltransferase (decarboxylating) (EC 2.3.1.0), encoded by TKV_RS06720 and TKV_RS06745.
- NADPH + H+ + 10-methyl-3-oxo-dodecanoyl-ACP <=> NADP + 10-methyl-3-hydroxy-dodecanoyl-ACP in the cytosol. 10-methyl-3-oxo-dodecanoyl-ACP:NADP+ oxidoreductase (EC 1.1.1.0), encoded by TKV_RS00305 and TKV_RS06730.
- 10-methyl-3-hydroxy-dodecanoyl-ACP => H2O + 10-methyl-trans-dodec-2-enoyl-ACP in the cytosol. 10-methyl-3-hydroxy-dodecanoyl-ACP hydro-lyase (EC 4.2.1.0), no gene assigned.
- NADH + H+ + 10-methyl-trans-dodec-2-enoyl-ACP => NAD + 10-methyl-dodecanoyl-ACP in the cytosol. 10-methyl-trans-dodec-2-enoyl-ACP:NAD+ oxidoreductase (A-specific) (EC 1.3.1.0), no gene assigned.
- Malonyl-acyl-carrierprotein- + 10-methyl-dodecanoyl-ACP => CO2 + ACP + 12-methyl-3-oxo-tetra-decanoyl-ACP in the cytosol. 10-methyl-dodecanoyl-ACP:malonyl-[acyl-carrier-protein] C-acyltransferase (decarboxylating) (EC 2.3.1.0), encoded by TKV_RS06720 and TKV_RS06745.
- NADPH + H+ + 12-methyl-3-oxo-tetra-decanoyl-ACP <=> NADP + 12-methyl-3-hydroxy-tetra-decanoyl-ACP in the cytosol. 12-methyl-3-oxo-tetra-decanoyl-ACP:NADP+ oxidoreductase (EC 1.1.1.0), encoded by TKV_RS00305 and TKV_RS06730.
- 12-methyl-3-hydroxy-tetra-decanoyl-ACP => H2O + 12-methyl-trans-tetra-dec-2-enoyl-ACP in the cytosol. 12-methyl-3-hydroxy-tetra-decanoyl-ACP hydro-lyase (EC 4.2.1.0), no gene assigned.
- NADH + H+ + 12-methyl-trans-tetra-dec-2-enoyl-ACP => NAD + 12-methyl-tetra-decanoyl-ACP in the cytosol. 12-methyl-trans-tetra-dec-2-enoyl-ACP:NAD+ oxidoreductase (A-specific) (EC 1.3.1.0), no gene assigned.
- Malonyl-acyl-carrierprotein- + 12-methyl-tetra-decanoyl-ACP => CO2 + ACP + 14-methyl-3-oxo-hexa-decanoyl-ACP in the cytosol. 12-methyl-tetra-decanoyl-ACP:malonyl-[acyl-carrier-protein] C-acyltransferase (decarboxylating) (EC 2.3.1.0), encoded by TKV_RS06720 and TKV_RS06745.
- NADPH + H+ + 14-methyl-3-oxo-hexa-decanoyl-ACP <=> NADP + 14-methyl-3-hydroxy-hexa-decanoyl-ACP in the cytosol. 14-methyl-3-oxo-hexa-decanoyl-ACP:NADP+ oxidoreductase (EC 1.1.1.0), encoded by TKV_RS00305 and TKV_RS06730.
- 14-methyl-3-hydroxy-hexa-decanoyl-ACP => H2O + 14-methyl-trans-hexa-dec-2-enoyl-ACP in the cytosol. 14-methyl-3-hydroxy-hexa-decanoyl-ACP hydro-lyase (EC 4.2.1.0), no gene assigned.
- NADH + H+ + 14-methyl-trans-hexa-dec-2-enoyl-ACP => NAD + 14-methyl-hexa-decanoyl-ACP in the cytosol. 14-methyl-trans-hexa-dec-2-enoyl-ACP:NAD+ oxidoreductase (A-specific) (EC 1.3.1.0), no gene assigned.
- Citrate <=> Isocitrate in the cytosol. citrate hydroxymutase (EC 4.2.1.3), encoded by TKV_RS02215.
- => DNA replication in the cytosol. DNA replication, encoded by TKV_RS00050 and TKV_RS08235 and TKV_RS04085 and TKV_RS02860 and TKV_RS06695 and TKV_RS07305 and TKV_RS06615 and TKV_RS07925 and TKV_RS00010 and TKV_RS06020 and TKV_RS12015 and TKV_RS06015 and TKV_RS00495 and TKV_RS02720 and TKV_RS02865 and TKV_RS00005 and TKV_RS00235 and TKV_RS00045 and TKV_RS06900 and TKV_RS10705 and TKV_RS04710.
- H2O + gly-asp-L <=> Glycine + L-Aspartate in the cytosol. aminopeptidase (EC 3.4.13.18), encoded by TKV_RS09930 or TKV_RS05765 or TKV_RS04140.
- H2O + Gly-Phe <=> Glycine + L-Phenylalanine in the cytosol. Gly-Phe aminopeptidase (EC 3.4.11.2), encoded by TKV_RS09930 or TKV_RS05765 or TKV_RS04140.
- H2O + L-alanylglycine <=> Glycine + L-Alanine in the cytosol. aminopeptidase (EC 3.4.13.18), encoded by TKV_RS09930 or TKV_RS05765 or TKV_RS04140.
- H2O + Gly-Tyr <=> Glycine + L-Tyrosine in the cytosol. Gly-Try aminopeptidase (EC 3.4.11.2), encoded by TKV_RS09930 or TKV_RS05765 or TKV_RS04140.
- H2O + Gly-Gln <=> Glycine + L-Glutamine in the cytosol. aminopeptidase (EC 3.4.13.18), encoded by TKV_RS09930 or TKV_RS05765 or TKV_RS04140.
- H2O + Gly-Cys <=> Glycine + L-Cysteine in the cytosol. Gly-Cys aminopeptidase (EC 3.4.11.2), encoded by TKV_RS09930 or TKV_RS05765 or TKV_RS04140.
- H2O + gly-glu-L <=> L-Glutamate + Glycine in the cytosol. methionyl aminopeptidase, encoded by TKV_RS09930 or TKV_RS05765 or TKV_RS04140.
- ATP + L-Glutamate + 10-Formyltetrahydrofolate => ADP + Phosphate + H+ + 10-Formyl-THF-L-glutamate in the cytosol. 10-Formyltetrahydrofolate:L-glutamate ligase (ADP-forming) (EC 6.3.2.12, 6.3.2.17), encoded by TKV_RS03865.
- H2O + ala-L-glu-L <=> L-Glutamate + L-Alanine in the cytosol. methionyl aminopeptidase, encoded by TKV_RS09930 or TKV_RS05765 or TKV_RS04140.
- 2-Oxoglutarate + 4-Hydroxy-L-glutamate <=> L-Glutamate + 4-Hydroxy-2-oxoglutarate in the cytosol. 4-Hydroxy-L-glutamate:2-oxoglutarate aminotransferase (EC 2.6.1.23), encoded by TKV_RS06215 and TKV_RS04145 and TKV_RS00950.
- H2O + ala-L-Thr-L <=> L-Alanine + L-Threonine in the cytosol. methionyl aminopeptidase, encoded by TKV_RS09930 or TKV_RS05765 or TKV_RS04140.
- H2O + Ala-Gln <=> L-Alanine + L-Glutamine in the cytosol. aminopeptidase (EC 3.4.13.18), encoded by TKV_RS09930 or TKV_RS05765 or TKV_RS04140.
- H2O + ala-L-asp-L <=> L-Alanine + L-Aspartate in the cytosol. aminopeptidase (EC 3.4.13.18), encoded by TKV_RS09930 or TKV_RS05765 or TKV_RS04140.
- H2O + Ala-His <=> L-Alanine + L-Histidine in the cytosol. aminopeptidase (EC 3.4.13.18), encoded by TKV_RS09930 or TKV_RS05765 or TKV_RS04140.
- H2O + H+ + met-L-ala-L <=> L-Alanine + L-Methionine in the cytosol. methionyl aminopeptidase, encoded by TKV_RS09930 or TKV_RS05765 or TKV_RS04140.
- H2O + Gly-Met <=> Glycine + L-Methionine in the cytosol. aminopeptidase (EC 3.4.13.18), encoded by TKV_RS09930 or TKV_RS05765 or TKV_RS04140.
- H2O + Gly-Leu <=> Glycine + L-Leucine in the cytosol. Gly-Leu aminopeptidase (EC 3.4.11.2), encoded by TKV_RS09930 or TKV_RS05765 or TKV_RS04140.
- H2O + gly-asn-L <=> Glycine + L-Asparagine in the cytosol. methionyl aminopeptidase, encoded by TKV_RS09930 or TKV_RS05765 or TKV_RS04140.
- Malonyl-acyl-carrierprotein- + 4-methyl-pentanoyl-ACP => CO2 + ACP + 6-methyl-3-oxo-heptanoyl-ACP in the cytosol. 4-methyl-pentanoyl-ACP:malonyl-[acyl-carrier-protein] C-acyltransferase (decarboxylating) (EC 2.3.1.0), encoded by TKV_RS06720 and TKV_RS06745.
- NADPH + H+ + 6-methyl-3-oxo-heptanoyl-ACP <=> NADP + 6-methyl-3-hydroxy-heptanoyl-ACP in the cytosol. 6-methyl-3-oxo-heptanoyl-ACP:NADP+ oxidoreductase (EC 1.1.1.0), encoded by TKV_RS00305 and TKV_RS06730.
- NAD + TTP <=> NADP + H+ + dTDP in the cytosol. NAD kinase (dTTP) (EC 2.7.1.23), encoded by TKV_RS05875.
- 24 UDP-N-acetylglucosamine + Palmitoyllipoteichoic acid (n=24), linked, unsubstituted <=> 24 UDP + Palmitoyllipoteichoic acid (n=24), linked, N-acetyl-D-glucosamine in the cytosol. palmitoyl-lipoteichoic acid synthesis (n=24), linked, N-acetylglucosamine substituted (EC 2.7.8.-), encoded by TKV_RS00775 and TKV_RS05935.
- H2O + gly-pro-L => Glycine + L-Proline in the cytosol. methionyl aminopeptidase, encoded by TKV_RS09930 or TKV_RS05765 or TKV_RS04140.
- ATP + CoA + fa4 => PPi + AMP + fa4coa in the cytosol. FACOAL150(anteiso) (EC 6.2.1.3), encoded by TKV_RS04565 and TKV_RS08705.
- Malonyl-acyl-carrierprotein- + 6-methyl-heptanoyl-ACP => CO2 + ACP + 8-methyl-3-oxo-nonanoyl-ACP in the cytosol. 6-methyl-heptanoyl-ACP:malonyl-[acyl-carrier-protein] C-acyltransferase (decarboxylating) (EC 2.3.1.0), encoded by TKV_RS06720 and TKV_RS06745.
- NADPH + H+ + 8-methyl-3-oxo-nonanoyl-ACP <=> NADP + 8-methyl-3-hydroxy-nonanoyl-ACP in the cytosol. 8-methyl-3-oxo-nonanoyl-ACP:NADP+ oxidoreductase (EC 1.1.1.0), encoded by TKV_RS00305 and TKV_RS06730.
- CO2 + Acetyl-CoA + H+ + Reducedferredoxin <=> CoA + Pyruvate + Oxidizedferredoxin in the cytosol. pyruvate ferredoxin oxidoreductase (EC 1.2.7.1), encoded by TKV_RS10470 and TKV_RS02115.
- TPP + ALCTT <=> Pyruvate + 2-Hydroxyethyl-ThPP in the cytosol. 2-Acetolactate pyruvate-lyase (carboxylating) (EC 2.2.1.6), encoded by TKV_RS00100 and TKV_RS00065.
- 2-Oxobutyrate + 2-Hydroxyethyl-ThPP <=> TPP + 2-Aceto-2-hydroxybutanoate in the cytosol. (S)-2-Aceto-2-hydroxybutanoate pyruvate-lyase (carboxylating) (EC 2.2.1.6), encoded by TKV_RS00100 and TKV_RS00065.
- 24 UDP-N-acetylglucosamine + Anteisopentadecanoyllipoteichoic acid (n=24), linked, unsubstituted <=> 24 UDP + Anteisopentadecanoyllipoteichoic acid (n=24), linked, N-acetyl-D-glucosamine in the cytosol. anteisopentadecanoyl-lipoteichoic acid synthesis (n=24), linked, N-acetylglucosamine substituted (EC 2.7.8.-), encoded by TKV_RS00775 and TKV_RS05935.
- ATP + H2CO3 + AIR => ADP + Phosphate + H+ + 5'-Phosphoribosyl-4-carboxy-5-aminoimidazole in the cytosol. NCAIR synthetase and NCAIR mutase, encoded by TKV_RS02755.
- H2O + AIR <=> 0.5 O2 + Phosphate + H+ + Glycolaldehyde + Toxopyrimidine in the cytosol. 4-amino-5-hydroxymethyl-2-methylpyrimidine synthetase, encoded by TKV_RS09055.
- Acetyl-CoA + Carboxybiotin-carboxyl-carrier protein => Malonyl-CoA + Holo-[carboxylase] in the cytosol. Acetyl-CoA:carbon-dioxide ligase (ADP-forming) (EC 6.4.1.2), encoded by TKV_RS10385.
- H+ + dATP + GMP <=> GDP + dADP in the cytosol. guanylate kinase (GMP:dATP), encoded by TKV_RS06915.
- => RNA transcription in the cytosol. RNA transcription, encoded by TKV_RS09895 and TKV_RS10075 and TKV_RS10070 and TKV_RS07920 and TKV_RS06660 and TKV_RS11705 and TKV_RS12115 and TKV_RS06360 and TKV_RS11700 and TKV_RS06715.
- H2O + Ala-Leu => L-Alanine + L-Leucine in the cytosol. aminopeptidase (EC 3.4.13.18), encoded by TKV_RS09930 or TKV_RS05765 or TKV_RS04140.
- ATP + CoA + fa12 => PPi + AMP + fa12coa in the cytosol. FACOAL170(anteiso) (EC 6.2.1.3), encoded by TKV_RS04565 and TKV_RS08705.
- => Protein biosynthesis in the cytosol. Protein biosynthesis, encoded by TKV_RS09980 and TKV_RS05600 and TKV_RS07720 and TKV_RS07730 and TKV_RS06320 and TKV_RS10085 and TKV_RS06655 and TKV_RS09860 and TKV_RS02880 and TKV_RS09995 and TKV_RS06890 and TKV_RS06835 and TKV_RS10090 and TKV_RS09900 and TKV_RS09990 and TKV_RS10000 and TKV_RS06440 and TKV_RS07755 and TKV_RS10030 and TKV_RS05550 and TKV_RS10020 and TKV_RS07735 and TKV_RS11990 and TKV_RS10005 and TKV_RS12020 and TKV_RS04460 and TKV_RS10080 and TKV_RS09955 and TKV_RS10010 and TKV_RS02875 and TKV_RS09915 and TKV_RS00135 and TKV_RS10025 and TKV_RS09905 and TKV_RS10155 and TKV_RS09945 and TKV_RS09865 and TKV_RS09975 and TKV_RS04470 and TKV_RS04615 and TKV_RS09960 and TKV_RS00720 and TKV_RS09890 and TKV_RS10060 and TKV_RS00560 and TKV_RS07715 and TKV_RS05555 and TKV_RS11660 and TKV_RS12120 and TKV_RS10315 and TKV_RS10110 and TKV_RS09965 and TKV_RS01345 and TKV_RS06675 and TKV_RS10415 and TKV_RS11120 and TKV_RS04715 and TKV_RS10015 and TKV_RS09910 and TKV_RS10145 and TKV_RS12010 and TKV_RS09970 and TKV_RS04810 and TKV_RS06635 and TKV_RS09950 and TKV_RS10055 and TKV_RS09985 and TKV_RS07270 and TKV_RS03855 and TKV_RS06760 and TKV_RS02870 and TKV_RS10035 and TKV_RS10040.
- Malonyl-acyl-carrierprotein- + 12-methyl-tridecanoyl-ACP => CO2 + ACP + 14-methyl-3-oxo-pentadecanoyl-ACP in the cytosol. 12-methyl-tridecanoyl-ACP:malonyl-[acyl-carrier-protein] C-acyltransferase (decarboxylating) (EC 2.3.1.0), encoded by TKV_RS06720 and TKV_RS06745.
- NADPH + H+ + 14-methyl-3-oxo-pentadecanoyl-ACP <=> NADP + 14-methyl-3-hydroxy-pentadecanoyl-ACP in the cytosol. 14-methyl-3-oxo-pentadecanoyl-ACP:NADP+ oxidoreductase (EC 1.1.1.0), encoded by TKV_RS00305 and TKV_RS06730.
- ALCTT <=> 2-Oxo-3-hydroxyisovalerate in the cytosol. 2-Acetolactate methylmutase (EC 5.4.99.3), encoded by TKV_RS00070.
- hexadecanoyl-acp + Malonyl-acyl-carrierprotein- => CO2 + ACP + 3-Oxooctodecanoyl-ACP in the cytosol. 3-Oxooctodecanoyl-ACP:malonyl-[acyl-carrier-protein] C-acyltransferase (decarboxylating) (EC 2.3.1.0), encoded by TKV_RS06720 and TKV_RS06745.
- NADPH + H+ + 3-Oxooctodecanoyl-ACP <=> NADP + 3-Hydroxyoctodecanoyl-ACP in the cytosol. 3-Hydroxyoctodecanoyl-ACP:NADP+ oxidoreductase (EC 1.1.1.0), encoded by TKV_RS00305 and TKV_RS06730.
- 24 UDP-N-acetylglucosamine + Isopentadecanoyllipoteichoic acid (n=24), linked, unsubstituted <=> 24 UDP + Isopentadecanoyllipoteichoic acid (n=24), linked, N-acetyl-D-glucosamine in the cytosol. isopentadecanoyl-lipoteichoic acid synthesis (n=24), linked, N-acetylglucosamine substituted (EC 2.7.8.-), encoded by TKV_RS00775 and TKV_RS05935.
- H2O + 5-Hydroxyisourate => CO2 + H+ + (R)-Allantoin in the cytosol. rxn04132, no gene assigned.
- D-mannose-6-phosphate <=> D-fructose-6-phosphate in the cytosol. D-mannose-6-phosphate aldose-ketose-isomerase (EC 5.3.1.8), encoded by TKV_RS07875.
- D-glucose-6-phosphate <=> D-fructose-6-phosphate in the cytosol. D-glucose-6-phosphate aldose-ketose-isomerase (EC 5.3.1.9), encoded by TKV_RS08160.
- ATP + CoA + fa1 => PPi + AMP + fa1coa in the cytosol. FACOAL140(ISO) (EC 6.2.1.3), encoded by TKV_RS04565 and TKV_RS08705.
- H2O + Glycerone-phosphate => Phosphate + Glycerone in the cytosol. Glycerone phosphate phosphohydrolase (alkaline optimum) (EC 3.1.3.1, 3.1.3.2), encoded by TKV_RS00190.
- H+ + Glycerol-3-phosphate + Palmitoyl-CoA => CoA + 1-hexadecanoyl-sn-glycerol 3-phosphate in the cytosol. glycerol-3-phosphate: acyl-coa acyltransferase (16:0) (EC 2.3.1.15), encoded by TKV_RS07370 and TKV_RS06750.
- Palmitoyl-CoA + 1-hexadecanoyl-sn-glycerol 3-phosphate => CoA + 1,2-dihexadecanoyl-sn-glycerol 3-phosphate in the cytosol. palmitoyl-1-acylglycerol-3-phosphate O-acyltransferase (EC 2.3.1.51), encoded by TKV_RS09350 and TKV_RS06135.
- ATP + CoA + fa11 => PPi + AMP + fa11coa in the cytosol. FACOAL170(ISO) (EC 6.2.1.3), encoded by TKV_RS04565 and TKV_RS08705.
- ATP + CoA + fa3 => PPi + AMP + fa3coa in the cytosol. FACOAL150(ISO) (EC 6.2.1.3), encoded by TKV_RS04565 and TKV_RS08705.
- NAD + Dihydrolipoamide <=> NADH + H+ + Lipoamide in the cytosol. Dihydrolipoamide:NAD+ oxidoreductase (EC 1.8.1.4), encoded by (TKV_RS01210 and TKV_RS09675 and TKV_RS00450) or TKV_RS07640.
- 24 UDP-N-acetylglucosamine + Isohexadecanoyllipoteichoic acid (n=24), linked, unsubstituted <=> 24 UDP + Isohexadecanoyllipoteichoic acid (n=24), linked, N-acetyl-D-glucosamine in the cytosol. isohexadecanoyl-lipoteichoic acid synthesis (n=24), linked, N-acetylglucosamine substituted (EC 2.7.8.-), encoded by TKV_RS00775 and TKV_RS05935.
- Phosphate + Glycogen <=> Glucose-1-phosphate + glycogen(n-1) in the cytosol. 1,4-alpha-glucan-branching enzyme, encoded by TKV_RS08155.
- H2O + 5-Hydroxyisourate => CO2 + H+ + Allantoin in the cytosol. rxn04133, no gene assigned.
- Malonyl-acyl-carrierprotein- + 8-methyl-nonanoyl-ACP => CO2 + ACP + 10-methyl-3-oxo-undecanoyl-ACP in the cytosol. 8-methyl-nonanoyl-ACP:malonyl-[acyl-carrier-protein] C-acyltransferase (decarboxylating) (EC 2.3.1.0), encoded by TKV_RS06720 and TKV_RS06745.
- NADPH + H+ + 10-methyl-3-oxo-undecanoyl-ACP <=> NADP + 10-methyl-3-hydroxy-undecanoyl-ACP in the cytosol. 10-methyl-3-oxo-undecanoyl-ACP:NADP+ oxidoreductase (EC 1.1.1.0), encoded by TKV_RS00305 and TKV_RS06730.
- H2O2 + trdrd => 2 H2O + trdox in the cytosol. hydrogen peroxide reductase (thioredoxin) (EC 1.11.1.-), encoded by TKV_RS05275 and TKV_RS07780 and TKV_RS05570 and TKV_RS10260.
- 24 UDP-N-acetylglucosamine + Myristoyllipoteichoic acid (n=24), linked, unsubstituted <=> 24 UDP + Myristoyllipoteichoic acid (n=24), linked, N-acetyl-D-glucosamine in the cytosol. myristoyl-lipoteichoic acid synthesis (n=24), linked, N-acetylglucosamine substituted (EC 2.7.8.-), encoded by TKV_RS00775 and TKV_RS05935.
- H2O + Cystathionine => NH3 + Pyruvate + Homocysteine in the cytosol. Cystathionine L-homocysteine-lyase (deaminating) (EC 4.4.1.8), encoded by TKV_RS01080.
- 24 UDP-N-acetylglucosamine + Isotetradecanoyllipoteichoic acid (n=24), linked, unsubstituted <=> 24 UDP + Isotetradecanoyllipoteichoic acid (n=24), linked, N-acetyl-D-glucosamine in the cytosol. isotetradecanoyl-lipoteichoic acid synthesis (n=24), linked, N-acetylglucosamine substituted (EC 2.7.8.-), encoded by TKV_RS00775 and TKV_RS05935.
- Malonyl-acyl-carrierprotein- + 10-methyl-undecanoyl-ACP => CO2 + ACP + 12-methyl-3-oxo-tridecanoyl-ACP in the cytosol. 10-methyl-undecanoyl-ACP:malonyl-[acyl-carrier-protein] C-acyltransferase (decarboxylating) (EC 2.3.1.0), encoded by TKV_RS06720 and TKV_RS06745.
- NADPH + H+ + 12-methyl-3-oxo-tridecanoyl-ACP <=> NADP + 12-methyl-3-hydroxy-tridecanoyl-ACP in the cytosol. 12-methyl-3-oxo-tridecanoyl-ACP:NADP+ oxidoreductase (EC 1.1.1.0), encoded by TKV_RS00305 and TKV_RS06730.
- UDP-glucose + 1,2-Diisoheptadecanoyl-sn-glycerol => UDP + Monoglucosyl-1,2 diisoheptadecanoylglycerol in the cytosol. isoheptadecanoyl-UDP-glucosyltransferase (monoglucosyl), no gene assigned.
- UDP-glucose + Monoglucosyl-1,2 diisoheptadecanoylglycerol => UDP + Diglucosyl-1,2 diisoheptadecanoylglycerol in the cytosol. isoheptadecanoyl-UDP-glucosyltransferase (diglucosyl), no gene assigned.
- 24 CDPglycerol + Diglucosyl-1,2 diisoheptadecanoylglycerol => 24 CMP + 24 H+ + Isoheptadecanoyllipoteichoic acid (n=24), linked, unsubstituted in the cytosol. isoheptadecanoyl-lipoteichoic acid synthesis (n=24), linked, unsubstituted (EC 2.7.8.12), no gene assigned.
- 24 UDP-N-acetylglucosamine + Isoheptadecanoyllipoteichoic acid (n=24), linked, unsubstituted <=> 24 UDP + Isoheptadecanoyllipoteichoic acid (n=24), linked, N-acetyl-D-glucosamine in the cytosol. isoheptadecanoyl-lipoteichoic acid synthesis (n=24), linked, N-acetylglucosamine substituted (EC 2.7.8.-), encoded by TKV_RS00775 and TKV_RS05935.
- 24 ATP + 24 D-Alanine + Isoheptadecanoyllipoteichoic acid (n=24), linked, unsubstituted => 24 PPi + 24 AMP + 48 H+ + Isoheptadecanoyllipoteichoic acid (n=24), linked, D-alanine substituted in the cytosol. isoheptadecanoyl-lipoteichoic acid synthesis (n=24), unlinked, D-alanine substituted, no gene assigned.
- 24 UDP-glucose + Isoheptadecanoyllipoteichoic acid (n=24), linked, unsubstituted => 24 UDP + Isoheptadecanoyllipoteichoic acid (n=24), linked, glucose substituted in the cytosol. isoheptadecanoyl-lipoteichoic acid synthesis (n=24), linked, glucose substituted (EC 2.4.1.52), no gene assigned.
- 45 CDPglycerol + N-Acetyl-beta-D-mannosaminyl-1,4-N-acetyl-D- glucosaminyldiphosphoundecaprenol => 45 CMP + 45 H+ + Prenol-45n teichoic acid in the cytosol. CDP-glycerol:poly(glycerophosphate) glycerophosphotransferase (EC 2.7.8.12), no gene assigned.
- 45 ATP + 45 D-Alanine + Prenol-45n teichoic acid => 45 PPi + 45 AMP + 90 H+ + Prenol-45n teichoic acid-alanine substituted in the cytosol. D-alanine-poly(phosphoribitol) ligase (EC 6.1.1.13), no gene assigned.
- 45 UDP-glucose + Prenol-45n teichoic acid => 45 UDP + Prenol-45n teichoic acid-glucose substituted in the cytosol. Poly(glycerol-phosphate) alpha-glucosyltransferase (EC 2.4.1.52), no gene assigned.
- NAD + 4-Hydroxy-benzylalcohol => NADH + H+ + p-Hydroxybenzaldehyde in the cytosol. 4-hydroxy-benzyl-alcohol dehydrogenase, no gene assigned.
- H+ + 5-Methylthioadenosine + L-Homoserine => H2O + S-Adenosyl-L-methionine in the cytosol. S-Adenosyl-L-methionine hydrolase (EC 3.3.1.2), no gene assigned.
- O2 + 2 2-Octaprenylphenol => 2 2-Octaprenyl-6-hydroxyphenol in the cytosol. 2-octaprenylphenol hydroxylase, no gene assigned.
- 2 Phosphate + Maltose => H2O + 2 Glucose-1-phosphate in the cytosol. alpha-D-Glucose-1-phosphate:alpha-D-glucose-1-phosphate 4-alpha-D-glucosyltransferase (dephosphorylating) (EC 2.4.1.139), no gene assigned.
- Isopentenyldiphosphate + all-trans-Heptaprenyl diphosphate => PPi + H+ + Farnesylfarnesylgeraniol in the cytosol. rxn12008 (EC 2.5.1.-), no gene assigned.
- UDP-glucose + 1,2-Dianteisoheptadecanoyl-sn-glycerol => UDP + Monoglucosyl-1,2 dianteisoheptadecanoylglycerol in the cytosol. anteisoheptadecanoyl-UDP-glucosyltransferase (monoglucosyl), no gene assigned.
- UDP-glucose + Monoglucosyl-1,2 dianteisoheptadecanoylglycerol => UDP + Diglucosyl-1,2 dianteisoheptadecanoylglycerol in the cytosol. anteisoheptadecanoyl-UDP-glucosyltransferase (diglucosyl), no gene assigned.
- 24 CDPglycerol + Diglucosyl-1,2 dianteisoheptadecanoylglycerol => 24 CMP + 24 H+ + Anteisoheptadecanoyllipoteichoic acid (n=24), linked, unsubstituted in the cytosol. anteisoheptadecanoyl-lipoteichoic acid synthesis (n=24), linked, unsubstituted (EC 2.7.8.12), no gene assigned.
- 24 UDP-N-acetylglucosamine + Anteisoheptadecanoyllipoteichoic acid (n=24), linked, unsubstituted <=> 24 UDP + Anteisoheptadecanoyllipoteichoic acid (n=24), linked, N-acetyl-D-glucosamine in the cytosol. anteisoheptadecanoyl-lipoteichoic acid synthesis (n=24), linked, N-acetylglucosamine substituted (EC 2.7.8.-), encoded by TKV_RS00775 and TKV_RS05935.
- 24 ATP + 24 D-Alanine + Anteisoheptadecanoyllipoteichoic acid (n=24), linked, unsubstituted => 24 PPi + 24 AMP + 48 H+ + Anteisoheptadecanoyllipoteichoic acid (n=24), linked, D-alanine substituted in the cytosol. anteisoheptadecanoyl-lipoteichoic acid synthesis (n=24), unlinked, D-alanine substituted, no gene assigned.
- 24 UDP-glucose + Anteisoheptadecanoyllipoteichoic acid (n=24), linked, unsubstituted => 24 UDP + Anteisoheptadecanoyllipoteichoic acid (n=24), linked, glucose substituted in the cytosol. anteisoheptadecanoyl-lipoteichoic acid synthesis (n=24), linked, glucose substituted (EC 2.4.1.52), no gene assigned.
- O2 + 2-Octaprenyl-6-methoxyphenol => H2O + 2-Octaprenyl-6-methoxy-1,4-benzoquinone in the cytosol. 2-octaprenyl-6-methoxyphenol hydroxylase, no gene assigned.
- H2O + Adenosine 3-5-bisphosphate => Phosphate + AMP in the cytosol. Adenosine 3',5'-bisphosphate 3'-phosphohydrolase (EC 3.1.3.7), no gene assigned.
- 2 Phosphatidylglycerol dioctadecanoyl => Glycerol + Stearoylcardiolipin (B. subtilis) in the cytosol. stearoyl-cardiolipin synthase, no gene assigned.
- H2O + 30 UDP-glucose + 30 UDP-N-acetyl-D-galactosamine => 30 UDP + 30 H+ + 30 UMP + tcam in the cytosol. TECA4S, no gene assigned.
- 2-Oxoglutarate + H+ + Isochorismate => CO2 + Pyruvate + SHCHC in the cytosol. menaquinone biosynthesis protein-related (EC 2.5.1.64, 4.1.1.71, 4.1.3.-), no gene assigned.
- UDP-glucose + 1,2-Diacyl-sn-glycerol dioctadecanoyl => UDP + Monoglucosyl-1,2 distearoylglycerol in the cytosol. stearoyl-UDP-glucosyltransferase (monoglucosyl), no gene assigned.
- UDP-glucose + Monoglucosyl-1,2 distearoylglycerol => UDP + Diglucosyl-1,2 distearoylglycerol in the cytosol. stearoyl-UDP-glucosyltransferase (diglucosyl), no gene assigned.
- 24 CDPglycerol + Diglucosyl-1,2 distearoylglycerol => 24 CMP + 24 H+ + Stearoyllipoteichoic acid (n=24), linked, unsubstituted in the cytosol. stearoyl-lipoteichoic acid synthesis (n=24), linked, unsubstituted (EC 2.7.8.12), no gene assigned.
- 24 UDP-N-acetylglucosamine + Stearoyllipoteichoic acid (n=24), linked, unsubstituted <=> 24 UDP + Stearoyllipoteichoic acid (n=24), linked, N-acetyl-D-glucosamine in the cytosol. stearoyl-lipoteichoic acid synthesis (n=24), linked, N-acetylglucosamine substituted (EC 2.7.8.-), encoded by TKV_RS00775 and TKV_RS05935.
- 24 ATP + 24 D-Alanine + Stearoyllipoteichoic acid (n=24), linked, unsubstituted => 24 PPi + 24 AMP + 48 H+ + Stearoyllipoteichoic acid (n=24), linked, D-alanine substituted in the cytosol. stearoyl-lipoteichoic acid synthesis (n=24), unlinked, D-alanine substituted, no gene assigned.
- 24 UDP-glucose + Stearoyllipoteichoic acid (n=24), linked, unsubstituted => 24 UDP + Stearoyllipoteichoic acid (n=24), linked, glucose substituted in the cytosol. stearoyl-lipoteichoic acid synthesis (n=24), linked, glucose substituted (EC 2.4.1.52), no gene assigned.